Cardiolipin Biosynthesis CL(18:1(11Z)/22:6(4Z,7Z,10Z,13Z,16Z,19Z)/18:1(9Z)/18:1(9Z)) (SMP0079055, PW080071)

Organism: Bos taurus
Category: Metabolic

Description
Cardiolipin (CL) is an important component of the inner mitochondrial membrane where it constitutes about 20% of the total lipid composition. It is essential for the optimal function of numerous enzymes that are involved in mitochondrial energy metabolism. (Wikipedia) Cardiolipin biosynthesis occurs mainly in the mitochondria, but there also exists an alternative synthesis route for CDP-diacylglycerol that takes place in the endoplasmic reticulum. This second route may supplement this pathway. All membrane-localized enzymes are coloured dark green in the image. First, dihydroxyacetone phosphate (or glycerone phosphate) from glycolysis is used by the cytosolic enzyme glycerol-3-phosphate dehydrogenase [NAD(+)] to synthesize sn-glycerol 3-phosphate. Second, the mitochondrial outer membrane enzyme glycerol-3-phosphate acyltransferase esterifies an acyl-group to the sn-1 position of sn-glycerol 3-phosphate to form 1-acyl-sn-glycerol 3-phosphate (lysophosphatidic acid or LPA). Third, the enzyme 1-acyl-sn-glycerol-3-phosphate acyltransferase converts LPA into phosphatidic acid (PA or 1,2-diacyl-sn-glycerol 3-phosphate) by esterifying an acyl-group to the sn-2 position of the glycerol backbone. PA is then transferred to the inner mitochondrial membrane to continue cardiolipin synthesis. Fourth, magnesium-dependent phosphatidate cytidylyltransferase catalyzes the conversion of PA into CDP-diacylglycerol. Fifth, CDP-diacylglycerol--glycerol-3-phosphate 3-phosphatidyltransferase synthesizes phosphatidylglycerophosphate (PGP). Sixth, phosphatidylglycerophosphatase and protein-tyrosine phosphatase dephosphorylates PGP to form phosphatidylglycerol (PG). Last, cardiolipin synthase catalyzes the synthesis of cardiolipin by transferring a phosphatidyl group from a second CDP-diacylglycerol to PG. It requires a divalent metal cation cofactor.

Reactions
1. NADH + Dihydroxyacetone phosphate + Hydrogen Ion => NAD + Glycerol 3-phosphate; catalysed by Glycerol-3-phosphate dehydrogenase [NAD(+)], cytoplasmic (GPD1)
2. Glycerol 3-phosphate + cis-Vaccenoyl-CoA => Coenzyme A + LPA(18:1(11Z)/0:0); catalysed by Dihydroxyacetone phosphate acyltransferase (GNPAT)
3. Docosahexaenoyl-CoA + LPA(18:1(11Z)/0:0) => Coenzyme A + PA(18:1(11Z)/22:6(4Z,7Z,10Z,13Z,16Z,19Z)); catalysed by 1-acyl-sn-glycerol-3-phosphate acyltransferase delta (AGPAT4)
4. Transport: PA(18:1(11Z)/22:6(4Z,7Z,10Z,13Z,16Z,19Z)) [Mitochondrial Outer Membrane] => PA(18:1(11Z)/22:6(4Z,7Z,10Z,13Z,16Z,19Z)) [Mitochondrial Inner Membrane]
5. Cytidine triphosphate + PA(18:1(11Z)/22:6(4Z,7Z,10Z,13Z,16Z,19Z)) => CDP-DG(18:1(11Z)/22:6(4Z,7Z,10Z,13Z,16Z,19Z)) + Pyrophosphate; catalysed by Phosphatidate cytidylyltransferase 2 (CDS2); EC 2.7.7.41
6. CDP-DG(18:1(11Z)/22:6(4Z,7Z,10Z,13Z,16Z,19Z)) + Glycerol 3-phosphate => Cytidine monophosphate + PGP(18:1(11Z)/22:6(4Z,7Z,10Z,13Z,16Z,19Z)); catalysed by CDP-diacylglycerol--glycerol-3-phosphate 3-phosphatidyltransferase, mitochondrial (PGS1); EC 2.7.8.5
7. Water + PGP(18:1(11Z)/22:6(4Z,7Z,10Z,13Z,16Z,19Z)) => Phosphate + PG(18:1(11Z)/22:6(4Z,7Z,10Z,13Z,16Z,19Z)); catalysed by Protein tyrosine phosphatase, mitochondrial 1 (PTPMT1)
8. CDP-DG(18:1(9Z)/18:1(9Z)) + PG(18:1(11Z)/22:6(4Z,7Z,10Z,13Z,16Z,19Z)) => Cytidine monophosphate + CL(18:1(11Z)/22:6(4Z,7Z,10Z,13Z,16Z,19Z)/18:1(9Z)/18:1(9Z)); catalysed by CRLS1 protein (CRLS1)

Linked pathways
Glycolysis via Dihydroxyacetone phosphate

Proteins
Glycerol-3-phosphate dehydrogenase [NAD(+)], cytoplasmic (GPD1, Q5EA88); Phosphatidate cytidylyltransferase 2 (CDS2, A0JNC1); Dihydroxyacetone phosphate acyltransferase (GNPAT, A4IF87); CDP-diacylglycerol--glycerol-3-phosphate 3-phosphatidyltransferase, mitochondrial (PGS1, Q2KJ28); CRLS1 protein (CRLS1, A5PJS7); Protein tyrosine phosphatase, mitochondrial 1 (PTPMT1, Q2NKZ7); 1-acyl-sn-glycerol-3-phosphate acyltransferase delta (AGPAT4, Q5E9R2)

Metabolites
CDP-DG(18:1(11Z)/22:6(4Z,7Z,10Z,13Z,16Z,19Z)); CDP-DG(18:1(9Z)/18:1(9Z)); CL(18:1(11Z)/22:6(4Z,7Z,10Z,13Z,16Z,19Z)/18:1(9Z)/18:1(9Z)); Coenzyme A; Cytidine monophosphate; Cytidine triphosphate; Dihydroxyacetone phosphate; Docosahexaenoyl-CoA; Glycerol 3-phosphate; Hydrogen Ion; LPA(18:1(11Z)/0:0); NAD; NADH; PA(18:1(11Z)/22:6(4Z,7Z,10Z,13Z,16Z,19Z)); PG(18:1(11Z)/22:6(4Z,7Z,10Z,13Z,16Z,19Z)); PGP(18:1(11Z)/22:6(4Z,7Z,10Z,13Z,16Z,19Z)); Phosphate; Pyrophosphate; Water; cis-Vaccenoyl-CoA